A KEGG organism pathway
Organism: Buchnera aphidicola W106 (Myzus persicae) (Prokaryotes > Bacteria > Enterobacteria > Buchnera)
Genes are placed on KEGG's reference pathway by orthology. The organism may not use every step.

Reaction sequence 1 (genes listed for only part of it):
1) L-Glutamyl-tRNA(Glu) => (S)-4-Amino-5-oxopentanoate. Reaction R04109. No gene is listed for this step.
2) (S)-4-Amino-5-oxopentanoate => 5-Aminolevulinate. Reaction R02272. No gene is listed for this step.
3) 5-Aminolevulinate => Porphobilinogen. Reaction R00036. No gene is listed for this step.
4) Porphobilinogen => Hydroxymethylbilane. 4 Porphobilinogen + H2O <=> Hydroxymethylbilane + 4 Ammonia (R00084, EC 2.5.1.61). Catalysed by hydroxymethylbilane synthase: hemc (BUMPW106_CDS00014).
5) Hydroxymethylbilane => Uroporphyrinogen III. Hydroxymethylbilane <=> Uroporphyrinogen III + H2O (R03165, EC 4.2.1.75). Catalysed by uroporphyrinogen-III synthase: hemd (BUMPW106_CDS00013).
6) Uroporphyrinogen III => Precorrin 2. 2 S-Adenosyl-L-methionine + Uroporphyrinogen III <=> 2 S-Adenosyl-L-homocysteine + Precorrin 2 (R03194, EC 2.1.1.107). Catalysed by uroporphyrin-III C-methyltransferase / precorrin-2 dehydrogenase / sirohydrochlorin ferrochelatase: cysg (BUMPW106_CDS00174).
7) Precorrin 2 => Sirohydrochlorin. Precorrin 2 + NAD+ <=> Sirohydrochlorin + NADH + H+ (R03947, EC 1.3.1.76). Catalysed by uroporphyrin-III C-methyltransferase / precorrin-2 dehydrogenase / sirohydrochlorin ferrochelatase: cysg.
8) Sirohydrochlorin => Siroheme. Siroheme + 2 H+ <=> Fe2+ + Sirohydrochlorin (R02864, EC 4.99.1.4). Catalysed by uroporphyrin-III C-methyltransferase / precorrin-2 dehydrogenase / sirohydrochlorin ferrochelatase: cysg.

Further reactions:
* L-Glutamate => L-Glutamyl-tRNA(Glu). tRNA(Glu) + L-Glutamate + ATP <=> L-Glutamyl-tRNA(Glu) + Diphosphate + AMP (R05578, EC 6.1.1.17). Catalysed by glutamyl-tRNA synthetase: gltx (BUMPW106_CDS00522).
* Heme => Heme O. Heme + H2O + trans,trans-Farnesyl diphosphate <=> Heme O + Diphosphate (R07411, EC 2.5.1.141). Catalysed by heme o synthase: cyoe (BUMPW106_CDS00132).

The pathway described above: Porphyrin metabolism - Buchnera aphidicola W106 (Myzus persicae)
KEGG pathway bapw00860
Class: Metabolism > Metabolism of cofactors and vitamins
